44275.5 (emmamglass/PATHGENN): Fatty acid elongation
Organism: Leptospira interrogans serovar Copenhageni
25 reactions and 14 genes.
The model file names no subsystems; reactions are grouped by the subsystem or pathway that their identifiers have in BiGG, VMH, KEGG or MetaCyc, so a group may be only a fragment of its pathway.
The model names genes by KEGG entries, such as vcp:H9L18_12175. These are probably homologs, not this organism's own genes.

reaction | equation | compartment | EC | gene rule | PMID
3-Hydroxyacyl-Coa Dehydrogenase (C16:0) | 3-Oxopalmitoyl-CoA + NADH + H+ <=> (S)-3-Hydroxyhexadecanoyl-CoA + NAD | cytosol | 1.1.1.211, 1.1.1.35 | vcp:H9L18_12175 | -
Enoyl-Coa Hydratase (C16:0) | (S)-3-Hydroxyhexadecanoyl-CoA <=> (2E)-Hexadecenoyl-CoA + H2O | cytosol | 4.2.1.17, 4.2.1.74 | lis:LIL_10573 or lie:LIF_A2699 or lil:LA_1032 | -
Hexadecanoyl-Coa:Nadp+ Trans-2-Oxidoreductase; | NADPH + H+ + (2E)-Hexadecenoyl-CoA <=> NADP + Palmitoyl-CoA | cytosol | 1.3.1.38, 1.3.1.8 | amu:Amuc_1190 | -
Palmitoyl-Coa Deacylase | H2O + Palmitoyl-CoA => CoA + H+ + Palmitate | cytosol | 3.1.2.2, 3.1.2.22 | tpx:Turpa_1461 or hhy:Halhy_3688 or thec:FFX45_12040 | -
3-Hydroxyacyl-Coa Dehydrogenase (C10:0) | 3-Oxodecanoyl-CoA + NADH + H+ <=> (S)-Hydroxydecanoyl-CoA + NAD | cytosol | 1.1.1.211, 1.1.1.35 | vcp:H9L18_12175 | -
Enoyl-Coa Hydratase (C10:0) | (S)-Hydroxydecanoyl-CoA <=> (2E)-Decenoyl-CoA + H2O | cytosol | 4.2.1.17, 4.2.1.74 | lis:LIL_10573 or lie:LIF_A2699 or lil:LA_1032 | -
Trans-Dec-2-Enoyl-Coa Reductase | NADPH + H+ + (2E)-Decenoyl-CoA <=> NADP + Decanoyl-CoA | cytosol | 1.3.1.38, 1.3.1.8 | amu:Amuc_1190 | -
3-ketoacyl-CoA thiolase | CoA + 3-Oxododecanoyl-CoA <=> Acetyl-CoA + Decanoyl-CoA | cytosol | 2.3.1.16 | lic:LIC_13279 or lil:LA_2689 | -
Acetyl-Coa C-Acyltransferase, Putative / 3-Ketoacyl-Coa Thiolase, Putative | Acetyl-CoA + Butyryl-CoA <=> CoA + 3-Oxohexanoyl-CoA | cytosol | 2.3.1.16, 2.3.1.9 | lil:LA_4139 or lil:LA_0457 or lil:LA_0828 or lic:LIC_13279 or lil:LA_2689 or lil:LA_3135 | -
3-Hydroxyacyl-Coa Dehydrogenase (C6:0) | 3-Oxohexanoyl-CoA + NADH + H+ <=> (S)-Hydroxyhexanoyl-CoA + NAD | cytosol | 1.1.1.211, 1.1.1.35 | vcp:H9L18_12175 | -
Enoyl-Coa Hydratase (C6:0) | (S)-Hydroxyhexanoyl-CoA <=> (2E)-Hexenoyl-CoA + H2O | cytosol | 4.2.1.-, 4.2.1.17, 4.2.1.74 | lis:LIL_10573 or lie:LIF_A2699 or lil:LA_1032 | -
Trans-Hex-2-Enoyl-Coa Reductase | NADPH + H+ + (2E)-Hexenoyl-CoA <=> NADP + Hexanoyl-CoA | cytosol | 1.3.1.38, 1.3.1.8 | amu:Amuc_1190 | -
Acetyl-Coa C-Acyltransferase, Putative / 3-Ketoacyl-Coa Thiolase, Putative | Acetyl-CoA + Hexanoyl-CoA <=> CoA + 3-Oxooctanoyl-CoA | cytosol | 2.3.1.16 | lic:LIC_13279 or lil:LA_2689 | -
3-Hydroxyacyl-Coa Dehydrogenase (C8:0) | 3-Oxooctanoyl-CoA + NADH + H+ <=> (S)-Hydroxyoctanoyl-CoA + NAD | cytosol | 1.1.1.211, 1.1.1.35 | vcp:H9L18_12175 | -
Enoyl-Coa Hydratase (C8:0) | (S)-Hydroxyoctanoyl-CoA <=> (2E)-Octenoyl-CoA + H2O | cytosol | 4.2.1.17, 4.2.1.74 | lis:LIL_10573 or lie:LIF_A2699 or lil:LA_1032 | -
Trans-Oct-2-Enoyl-Coa Reductase | NADPH + H+ + (2E)-Octenoyl-CoA <=> NADP + Octanoyl-CoA | cytosol | 1.3.1.38, 1.3.1.8 | amu:Amuc_1190 | -
3-ketoacyl-CoA thiolase | CoA + 3-Oxodecanoyl-CoA <=> Acetyl-CoA + Octanoyl-CoA | cytosol | 2.3.1.16 | lic:LIC_13279 or lil:LA_2689 | -
3-ketoacyl-CoA thiolase | CoA + 3-Oxopalmitoyl-CoA <=> Acetyl-CoA + Myristoyl-CoA | cytosol | 2.3.1.155, 2.3.1.16 | lic:LIC_13279 or lil:LA_2689 | -
3-ketoacyl-CoA thiolase | CoA + 3-Oxotetradecanoyl-CoA <=> Acetyl-CoA + Lauroyl-CoA | cytosol | 2.3.1.16 | lic:LIC_13279 or lil:LA_2689 | -
NADPH-dependent trans-2-enoyl-CoA reductase | NADP + Lauroyl-CoA <=> NADPH + H+ + (2E)-Dodecenoyl-CoA | cytosol | 1.3.1.38, 1.3.1.8 | amu:Amuc_1190 | -
Enoyl-Coa Hydratase (C12:0) | (S)-3-Hydroxydodecanoyl-CoA <=> (2E)-Dodecenoyl-CoA + H2O | cytosol | 4.2.1.17, 4.2.1.74 | lis:LIL_10573 or lie:LIF_A2699 or lil:LA_1032 | -
Trans-Tetradec-2-Enoyl-Coa Reductase | NADPH + H+ + (2E)-Tetradecenoyl-CoA <=> NADP + Myristoyl-CoA | cytosol | 1.3.1.38, 1.3.1.8 | amu:Amuc_1190 | -
3-Hydroxyacyl-Coa Dehydrogenase (C12:0) | 3-Oxododecanoyl-CoA + NADH + H+ <=> (S)-3-Hydroxydodecanoyl-CoA + NAD | cytosol | 1.1.1.211, 1.1.1.35 | vcp:H9L18_12175 | -
3-Hydroxyacyl-Coa Dehydrogenase (C14:0) | 3-Oxotetradecanoyl-CoA + NADH + H+ <=> (S)-3-Hydroxytetradecanoyl-CoA + NAD | cytosol | 1.1.1.211, 1.1.1.35 | vcp:H9L18_12175 | -
Enoyl-Coa Hydratase (C14:0) | (S)-3-Hydroxytetradecanoyl-CoA <=> (2E)-Tetradecenoyl-CoA + H2O | cytosol | 4.2.1.17, 4.2.1.74 | lis:LIL_10573 or lie:LIF_A2699 or lil:LA_1032 | -

Genes: vcp:H9L18_12175, lis:LIL_10573, lie:LIF_A2699, lil:LA_1032, tpx:Turpa_1461, hhy:Halhy_3688, thec:FFX45_12040, lil:LA_4139, lil:LA_0457, lil:LA_0828, lic:LIC_13279, lil:LA_2689, lil:LA_3135, amu:Amuc_1190